EMBL GEMs Arthrobacter castelli DSM 16402: Pentose phosphate pathway
Organism: Arthrobacter castelli DSM 16402
10 reactions and 14 genes.
The model file names no subsystems; reactions are grouped by the subsystem or pathway that their identifiers have in BiGG, VMH, KEGG or MetaCyc, so a group may be only a fragment of its pathway.

reaction | equation | compartment | EC | gene rule | PMID
EDA: 2-dehydro-3-deoxy-phosphogluconate aldolase | 2-Dehydro-3-deoxy-D-gluconate 6-phosphate → Glyceraldehyde 3-phosphate + Pyruvate | cytosol | 4.1.2.55 | WP_026820563.1 | -
TALA: Transaldolase | Glyceraldehyde 3-phosphate + Sedoheptulose 7-phosphate ⇌ D-Erythrose 4-phosphate + D-Fructose 6-phosphate | cytosol | 2.2.1.2 | WP_026818509.1 | -
TKT2: Transketolase | D-Erythrose 4-phosphate + D-Xylulose 5-phosphate ⇌ D-Fructose 6-phosphate + Glyceraldehyde 3-phosphate | cytosol | 2.2.1.1 | WP_035768327.1 or WP_051298361.1 | -
TKT1: Transketolase | Alpha-D-Ribose 5-phosphate + D-Xylulose 5-phosphate ⇌ Glyceraldehyde 3-phosphate + Sedoheptulose 7-phosphate | cytosol | 2.2.1.1 | WP_035768327.1 or WP_051298361.1 | -
G6PBDH: Beta-D-Glucose-6-phosphate NADP+ 1-oxoreductase | NADP+ + Beta D glucose 6 phosphate → 6-phospho-D-glucono-1,5-lactone + H+ + NADPH | cytosol | 1.1.1.49 | WP_081416385.1 | -
G6PDH2r: Glucose 6-phosphate dehydrogenase | D-Glucose 6-phosphate + NADP+ ⇌ 6-phospho-D-glucono-1,5-lactone + H+ + NADPH | cytosol | 1.1.1.49 | WP_026818511.1 or WP_081416385.1 | -
PGL: 6-phosphogluconolactonase | 6-phospho-D-glucono-1,5-lactone + H2O → 6-Phospho-D-gluconate + H+ | cytosol | 3.1.1.31 | WP_026818513.1 or WP_051298546.1 | -
GND: Phosphogluconate dehydrogenase | 6-Phospho-D-gluconate + NADP+ → CO2 + NADPH + D-Ribulose 5-phosphate | cytosol | 1.1.1.44 | WP_026820426.1 or WP_026821153.1 | -
RPE: Ribulose 5-phosphate 3-epimerase | D-Ribulose 5-phosphate ⇌ D-Xylulose 5-phosphate | cytosol | 5.1.3.1 | WP_026818564.1 | -
RPI: Ribose-5-phosphate isomerase | Alpha-D-Ribose 5-phosphate ⇌ D-Ribulose 5-phosphate | cytosol | 5.3.1.6 | WP_026819035.1 or WP_026819854.1 or WP_035770197.1 | -